A KEGG organism pathway
Organism: Sporosarcina sp. PTS2304 (Prokaryotes > Bacteria > Bacilli > Sporosarcina)
Derived from the reference map by orthology, which does not show that the pathway is active here.
Only part of this genome's gene assignments is listed here.

Reaction sequence 1:
1. D-Fructose 6-phosphate + D-Glyceraldehyde 3-phosphate <=> D-Erythrose 4-phosphate + D-Xylulose 5-phosphate (R01067, EC 2.2.1.1). Catalysed by transketolase: tkt (DV702_03025).
2. D-Erythrose 4-phosphate + D-Fructose 6-phosphate <=> Sedoheptulose 7-phosphate + D-Glyceraldehyde 3-phosphate. Sedoheptulose 7-phosphate + D-Glyceraldehyde 3-phosphate <=> D-Erythrose 4-phosphate + D-Fructose 6-phosphate (R08575, EC 2.2.1.2). Catalysed by transaldolase: fsa (DV702_16165).
3. Sedoheptulose 7-phosphate + D-Glyceraldehyde 3-phosphate <=> D-Ribose 5-phosphate + D-Xylulose 5-phosphate (R01641, EC 2.2.1.1). Catalysed by transketolase: tkt.
4. D-Xylulose 5-phosphate <=> D-Ribulose 5-phosphate. D-Ribulose 5-phosphate <=> D-Xylulose 5-phosphate (R01529, EC 5.1.3.1). Catalysed by ribulose-phosphate 3-epimerase: DV702_02375.
5. D-Ribulose 5-phosphate <=> D-Ribose 5-phosphate. D-Ribose 5-phosphate <=> D-Ribulose 5-phosphate (R01056, EC 5.3.1.6). Catalysed by ribose 5-phosphate isomerase B: rpiB (DV702_16230).

Reaction sequence 2 (genes listed for only part of it):
1. beta-D-Glucose 6-phosphate => D-Glucono-1,5-lactone 6-phosphate. Reaction R02736 or R10907.
2. D-Glucono-1,5-lactone 6-phosphate => 6-Phospho-D-gluconate. Reaction R02035.
3. 6-Phospho-D-gluconate => D-Ribulose 5-phosphate. Reaction R01528 or R10221.
4. D-Ribulose 5-phosphate <=> D-Xylulose 5-phosphate. Reaction R01529 (DV702_02375), as in step 4 of reaction sequence 1.
5. From the product of step 3: D-Ribulose 5-phosphate <=> D-Ribose 5-phosphate. Reaction R01056 (rpiB), as in step 5 of reaction sequence 1.
6. D-Ribose 5-phosphate + D-Xylulose 5-phosphate <=> Sedoheptulose 7-phosphate + D-Glyceraldehyde 3-phosphate. Reaction R01641 (tkt), as in step 3 of reaction sequence 1.
7. Sedoheptulose 7-phosphate + D-Glyceraldehyde 3-phosphate <=> D-Erythrose 4-phosphate + D-Fructose 6-phosphate. Reaction R08575 (fsa), as in step 2 of reaction sequence 1.
8. D-Erythrose 4-phosphate + D-Xylulose 5-phosphate <=> D-Fructose 6-phosphate + D-Glyceraldehyde 3-phosphate. Reaction R01067 (tkt), as in step 1 of reaction sequence 1.
9. D-Fructose 6-phosphate <=> alpha-D-Glucose 6-phosphate. alpha-D-Glucose 6-phosphate <=> D-Fructose 6-phosphate (R13199, EC 5.3.1.9). Catalysed by glucose-6-phosphate isomerase: DV702_01295.
10. alpha-D-Glucose 6-phosphate <=> beta-D-Glucose 6-phosphate (R02739, EC 5.3.1.9). Catalysed by glucose-6-phosphate isomerase: DV702_01295.

Reaction sequence 3 (genes listed for only part of it):
1. D-Ribulose 5-phosphate + Formaldehyde <=> D-arabino-Hex-3-ulose 6-phosphate. Reaction R05338.
2. D-arabino-Hex-3-ulose 6-phosphate <=> D-Fructose 6-phosphate. Reaction R05339.
3. D-Fructose 6-phosphate => D-Fructose 1,6-bisphosphate. ATP + D-Fructose 6-phosphate <=> ADP + D-Fructose 1,6-bisphosphate (R00756, EC 2.7.1.11). Catalysed by 6-phosphofructokinase 1: pfkA (DV702_06660).
4. D-Fructose 1,6-bisphosphate <=> D-Glyceraldehyde 3-phosphate. D-Fructose 1,6-bisphosphate <=> Glycerone phosphate + D-Glyceraldehyde 3-phosphate (R01068, EC 4.1.2.13). Catalysed by fructose-bisphosphate aldolase, class I: DV702_07205; fructose-bisphosphate aldolase, class II: DV702_10690, DV702_16160.

Further reactions:
* D-Fructose 1,6-bisphosphate => D-Fructose 6-phosphate. D-Fructose 1,6-bisphosphate + H2O <=> D-Fructose 6-phosphate + Orthophosphate (R00762, EC 3.1.3.11). Catalysed by fructose-1,6-bisphosphatase II: glpX (DV702_16175).
* alpha-D-Glucose 6-phosphate <=> beta-D-Fructose 6-phosphate (R02740, EC 5.3.1.9). Catalysed by glucose-6-phosphate isomerase: DV702_01295.
* D-Gluconic acid => 2-Keto-D-gluconic acid. D-Gluconic acid + FAD <=> 2-Keto-D-gluconic acid + FADH2 (R01741, EC 1.1.99.3). Catalysed by gluconate 2-dehydrogenase alpha chain: DV702_15080.
* D-Ribose <=> D-Ribose 5-phosphate. ATP + D-Ribose <=> ADP + D-Ribose 5-phosphate (R01051, EC 2.7.1.15). Catalysed by ribokinase: rbsK (DV702_00235), rbsK (DV702_00465).
* alpha-D-Ribose 1-phosphate <=> D-Ribose 5-phosphate (R01057, EC 5.4.2.2, 5.4.2.7). Catalysed by phosphoglucomutase: DV702_01300; phosphopentomutase: deoB (DV702_03225).
* 2-Deoxy-D-ribose 1-phosphate <=> 2-Deoxy-D-ribose 5-phosphate (R02749, EC 5.4.2.7). Catalysed by phosphopentomutase: deoB.
* 2-Deoxy-D-ribose 5-phosphate <=> D-Glyceraldehyde 3-phosphate. 2-Deoxy-D-ribose 5-phosphate <=> D-Glyceraldehyde 3-phosphate + Acetaldehyde (R01066, EC 4.1.2.4). Catalysed by deoxyribose-phosphate aldolase: deoC (DV702_04015).
* Deoxyribose <=> 2-Deoxy-D-ribose 5-phosphate. 2-Deoxy-D-ribose 5-phosphate + ADP <=> Deoxyribose + ATP (R02750, EC 2.7.1.15). Catalysed by ribokinase: rbsK.

Name of this pathway: Pentose phosphate pathway - Sporosarcina sp. PTS2304
KEGG pathway spos00030
Class: Metabolism > Carbohydrate metabolism

Modules complete in this genome:
* Pentose phosphate pathway, non-oxidative phase, fructose-6P => ribose-5P (M00007)
